Organism: Bacteroides pyogenes DSM 20611 = JCM 6294
Category: Metabolite Pathway / Metabolic
Propagated by homology from SMP0001065

Summary:
Phospholipids are membrane components in E. coli. The major phospholipids of E. coli are phosphatidylethanolamine, phosphatidylglycerol, and cardiolipin. All phospholipids contain sn-glycerol-3-phosphate esterified with fatty acids at the sn-1 and sn-2 positions. The reaction starts from a glycerone phosphate (dihydroxyacetone phosphate) produced in glycolysis. The glycerone phosphate is transformed into an sn-glycerol 3-phosphate (glycerol 3 phosphate) by NADPH-driven glycerol-3-phosphate dehydrogenase. sn-Glycerol 3-phosphate is transformed to a 1-acyl-sn-glycerol 3-phosphate (lysophosphatidic acid). This can be achieved by an sn-glycerol-3-phosphate acyltransferase that interacts either with a long-chain acyl-CoA or with an acyl-[acp]. The 1-acyl-sn-glycerol 3-phosphate is transformed into a 1,2-diacyl-sn-glycerol 3-phosphate (phosphatidic acid) through a 1-acylglycerol-3-phosphate O-acyltransferase. This compound is then converted into a CPD-diacylglycerol through a CTP phosphatidate cytididyltransferase. CPD-diacylglycerol can be transformed either into an L-1-phosphatidylserine or an L-1-phosphatidylglycerol-phosphate through a phosphatidylserine synthase or a phosphatidylglycerophosphate synthase, respectively. The L-1-phosphatidylserine transforms into L-1-phosphatidylethanolamine through a phosphatidylserine decarboxylase. On the other hand, L-1-phosphatidylglycerol-phosphate gets transformed into an L-1-phosphatidyl-glycerol through a phosphatidylglycerophosphatase. These 2 products combine to produce a cardiolipin and an ethanolamine. The L-1 phosphatidyl-glycerol can also interact with cardiolipin synthase resulting in a glycerol and a cardiolipin.

Reactions among these elements:
1. PG(19:0cycw7/14:0) + PG(14:0/18:1(9Z)) => Glycerol + CL(14:0/18:1(9Z)/19:0cycw7/14:0); catalysed by cardiolipin synthase
2. LysoPA(14:0/0:0) + Oleoyl-CoA => Coenzyme A + PA(14:0/18:1(9Z)); catalysed by 1-Acyl-sn-glycerol-3-phosphate acyltransferase

Proteins:
Glycerol-3-phosphate dehydrogenase; 1-acyl-sn-glycerol-3-phosphate acyltransferase; Cardiolipin synthase; Uncharacterized protein; Phosphatidylglycerophosphatase A; Pyruvate dehydrogenase

Genes in the diagram:
JCM6294_1973, JCM6294_201, JCM6294_2904, JCM6294_2426, JCM6294_3600

Metabolites:
acyl-[acp] ; a holo-[acyl-carrier protein]; CDP-DG(14:0/18:1(9Z)); CDP-DG(19:0cycw7/14:0); CL(14:0/18:1(9Z)/19:0cycw7/14:0); Cytidine monophosphate; Cytidine triphosphate; Dihydroxyacetone phosphate; Ethanolamine; Glycerol; Glycerol 3-phosphate; L-Serine; LysoPA(14:0/0:0); NADP; NADPH; Oleoyl-CoA; PA(14:0/18:1(9Z)); PE(14:0/18:1(9Z)); PG(14:0/18:1(9Z)); PG(19:0cycw7/14:0); PGP(19:0cycw7/14:0); Protein; PS(14:0/18:1(9Z)); Tetradecanoyl-CoA

Pathway: Phospholipid Biosynthesis CL(14:0/18:1(9Z)/19:0cycw7/14:0) (SMP0630001)